pyrimidine deoxyribonucleosides degradation in an organism or community that the file does not name
Subsystem of UTI89 (PaulineGHG/aucomana), a genome-scale metabolic model of an organism or community that the file does not name. It holds 3 reactions and 5 genes.

reaction | equation | compartment | EC | gene rule | PMID
cytidine deaminase | H+ + 2'-deoxycytidine + H2O => 2'-deoxyuridine + ammonium | cytosol | - | (UTI89_C2879) or (UTI89_C2416) | -
uridine phosphorylase | 2'-deoxyuridine + phosphate <=> 2-deoxy-α-D-ribose 1-phosphate + uracil | cytosol | - | (UTI89_C4411) or (UTI89_C2528) | -
thymidine phosphorylase | phosphate + thymidine <=> 2-deoxy-α-D-ribose 1-phosphate + thymine | cytosol | - | UTI89_C5153 | -

Genes: UTI89_C2879, UTI89_C2416, UTI89_C5153, UTI89_C4411, UTI89_C2528